# Cardiolipin Biosynthesis CL(10:0/14:1(11Z)/20:0/22:1(9Z)) (PW004432)

Organism: Saccharomyces cerevisiae S288C
Source: YMDB

## Reactions of these enzymes among the pathway's metabolites
1. PA(10:0/14:1(11Z)) + Hydrogen Ion + Cytidine triphosphate => Pyrophosphate + CDP-DG(10:0/14:1(11Z)); enzyme: Phosphatidate cytidylyltransferase (CDS1), Phosphatidate cytidylyltransferase, mitochondrial (TAM41)
2. CDP-DG(10:0/14:1(11Z)) + Glycerol 3-phosphate => PGP(16:0/16:0) + Hydrogen Ion + Cytidine monophosphate; enzyme: CDP-diacylglycerol--glycerol-3-phosphate 3-phosphatidyltransferase (PGS1)
3. PGP(16:0/16:0) + water => phosphate + PG(16:0/16:0); enzyme: Phosphatidylglycerophosphatase GEP4, mitochondrial (GEP4)
4. PG(16:0/16:0) + CDP-DG(20:0/22:1(9Z)) => Cytidine monophosphate + Hydrogen Ion + CL(10:0/14:1(11Z)/20:0/22:1(9Z)); enzyme: Cardiolipin synthase (CRD1)
5. CL(10:0/14:1(11Z)/20:0/22:1(9Z)) => 1-MLCL(0:0/16:0/16:0/16:0); enzyme: Cld1p (N1P9W4)
6. 2-MLCL(16:0/16:0/16:0/0:0) => CL(10:0/14:1(11Z)/20:0/22:1(9Z)); enzyme: Taz1p (N1NWI7)

## Proteins
Probable 1-acyl-sn-glycerol-3-phosphate acyltransferase (SLC1, YDL052C, P33333); Glycerol-3-phosphate O-acyltransferase 1 (GPT1, YBL011W, P32784); Glycerol-3-phosphate O-acyltransferase 2 (GPT2, YKR067W, P36148); Lysophospholipid acyltransferase (ALE1, YOR175C, Q08548); CDP-diacylglycerol--glycerol-3-phosphate 3-phosphatidyltransferase (PGS1, YCL004W, P25578); Phosphatidate cytidylyltransferase (CDS1, YBR029C, P38221); Cardiolipin synthase (CRD1, YDL142C, Q07560); Lipase 5 (TGL5, YOR081C, Q12043); Lipase 4 (TGL4, YKR089C, P36165); Phosphatidylglycerophosphatase GEP4, mitochondrial (GEP4, YHR100C, P38812); Taz1p (N1NWI7); Cld1p (N1P9W4); Mitochondrial distribution and morphology protein 35 (MDM35, YKL053C-A, O60200); Mitochondrial distribution and morphology protein 10 (MDM10, YAL010C, P18409); Maintenance of mitochondrial morphology protein 1 (MMM1, YLL006W, P41800); Mitochondrial distribution and morphology protein 34 (MDM34, YGL219C, P53083); Phosphatidate cytidylyltransferase, mitochondrial (TAM41, YGR046W, P53230); Protein UPS1, mitochondrial (UPS1, YLR193C, Q05776); Lysophosphatidic acid:oleoyl-CoA acyltransferase 1 (LOA1, YPR139C, Q06508); Mitochondrial distribution and morphology protein 12 (MDM12, YOL009C, Q92328)

## Metabolites
Coenzyme A; Glycerol 3-phosphate; Pyrophosphate; LPA(16:0/0:0); Cytidine triphosphate; Palmityl-CoA; Dihydroxyacetone phosphate; Cytidine monophosphate; NADPH; NADP; hexadec-2-enoyl-CoA; palmitoyl-CoA; hydron; water; phosphate; PA(16:0/16:1(9Z)); CL(10:0/14:1(11Z)/20:0/22:1(9Z)); 1-MLCL(0:0/16:0/16:0/16:0); 2-MLCL(16:0/16:0/16:0/0:0); CDP-DG(10:0/14:1(11Z)); CDP-DG(20:0/22:1(9Z)); PA(10:0/14:1(11Z)); PGP(16:0/16:0); PG(16:0/16:0); Glycerone phosphate